allOutput (diCenzo-GC/S_meliloti_pSymA_swapping): Thiamine metabolism
Organism: an organism or community that the file does not name
7 reactions and 9 genes.
The model file names no subsystems; reactions are grouped by the subsystem or pathway that their identifiers have in BiGG, VMH, KEGG or MetaCyc, so a group may be only a fragment of its pathway.

1. ATP:thiamin pyrophosphotransferase, EC 2.7.6.2
   ATP + Thiamin ⇌ TPP + AMP  (cytosol)
   Genes: smc03867 or (smc03867)

2. ATP:4-amino-5-hydroxymethyl-2-methylpyrimidine 5-phosphotransferase, EC 2.7.1.49
   ATP + Toxopyrimidine ⇌ ADP + 4-Amino-5-phosphomethyl-2-methylpyrimidine  (cytosol)
   Genes: smb20962

3. ATP:4-amino-2-methyl-5-phosphomethylpyrimidine phosphotransferase, EC 2.7.4.7
   ATP + 4-Amino-5-phosphomethyl-2-methylpyrimidine ⇌ ADP + 4-Amino-2-methyl-5-diphosphomethylpyrimidine  (cytosol)
   Genes: smb20962

4. 2-Methyl-4-amino-5-hydroxymethylpyrimidine-diphosphate:4-methyl-5-, EC 2.5.1.3
   H+ + 4-Methyl-5--2-phosphoethyl-thiazole + 4-Amino-2-methyl-5-diphosphomethylpyrimidine ⇌ PPi + Thiamine phosphate  (cytosol)
   Genes: (smc03996 or smb20618) or ((smc03996))

5. ATP:thiamin-phosphate phosphotransferase, EC 2.7.4.16
   ATP + Thiamine phosphate → TPP + ADP  (cytosol)
   Genes: unknown gene

6. 1-Deoxy-D-xylulose-5-phosphate pyruvate-lyase (carboxylating), EC 2.2.1.7
   H+ + Pyruvate + Glyceraldehyde3-phosphate → CO2 + 1-deoxy-D-xylulose5-phosphate  (cytosol)
   Genes: smc00972 or (smc00972)

7. glycine oxidase, EC 1.4.3.19
   Glycine → 3 H+ + Iminoglycine  (cytosol)
   Genes: (smb20877 or smb20616) or ((Annotated_BL225C.CDS.10779 or Annotated_BL225C.CDS.3961))

Genes: smc03867, smc03996, smb20618, smb20962, smc00972, smb20877, smb20616, Annotated_BL225C.CDS.10779, Annotated_BL225C.CDS.3961